Cardiolipin Biosynthesis CL(18:4(6Z,9Z,12Z,15Z)/18:4(6Z,9Z,12Z,15Z)/14:0/16:0) (SMP0220023)

Organism: Homo sapiens
Category: Metabolite Pathway / Metabolic

Summary:
Cardiolipin (CL) is an important component of the inner mitochondrial membrane where it constitutes about 20% of the total lipid composition. It is essential for the optimal function of numerous enzymes that are involved in mitochondrial energy metabolism (Wikipedia). Cardiolipin biosynthesis occurs mainly in the mitochondria, but there also exists an alternative synthesis route for CDP-diacylglycerol that takes place in the endoplasmic reticulum. This second route may supplement this pathway. All membrane-localized enzymes are coloured dark green in the image. First, dihydroxyacetone phosphate (or glycerone phosphate) from glycolysis is used by the cytosolic enzyme glycerol-3-phosphate dehydrogenase [NAD(+)] to synthesize sn-glycerol 3-phosphate. Second, the mitochondrial outer membrane enzyme glycerol-3-phosphate acyltransferase esterifies an acyl-group to the sn-1 position of sn-glycerol 3-phosphate to form 1-acyl-sn-glycerol 3-phosphate (lysophosphatidic acid or LPA). Third, the enzyme 1-acyl-sn-glycerol-3-phosphate acyltransferase converts LPA into phosphatidic acid (PA or 1,2-diacyl-sn-glycerol 3-phosphate) by esterifying an acyl-group to the sn-2 position of the glycerol backbone. PA is then transferred to the inner mitochondrial membrane to continue cardiolipin synthesis. Fourth, magnesium-dependent phosphatidate cytidylyltransferase catalyzes the conversion of PA into CDP-diacylglycerol. Fifth, CDP-diacylglycerol--glycerol-3-phosphate 3-phosphatidyltransferase synthesizes phosphatidylglycerophosphate (PGP). Sixth, phosphatidylglycerophosphatase and protein-tyrosine phosphatase dephosphorylates PGP to form phosphatidylglycerol (PG). Last, cardiolipin synthase catalyzes the synthesis of cardiolipin by transferring a phosphatidyl group from a second CDP-diacylglycerol to PG. It requires a divalent metal cation cofactor.

Reactions among these elements:
1. Dihydroxyacetone phosphate + NADH => Glycerol 3-phosphate + NAD; catalysed by Glycerol-3-phosphate dehydrogenase [NAD(+)], cytoplasmic (GPD1)
2. Stearidonoyl-CoA + Glycerol 3-phosphate => Coenzyme A + LysoPA(18:4(6Z,9Z,12Z,15Z)/0:0); catalysed by Glycerol-3-phosphate acyltransferase (GPAM)
3. LysoPA(18:4(6Z,9Z,12Z,15Z)/0:0) + Stearidonoyl-CoA => Coenzyme A + PA(18:4(6Z,9Z,12Z,15Z)/18:4(6Z,9Z,12Z,15Z)); catalysed by 1-Acyl-sn-glycerol-3-phosphate acyltransferase epsilon

Proteins:
Glycerol-3-phosphate dehydrogenase [NAD(+)], cytoplasmic (GPD1, P21695); 1-Acyl-sn-glycerol-3-phosphate acyltransferase epsilon (AGPAT5, Q9NUQ2); Phosphatidate cytidylyltransferase 2 (CDS2, O95674); CDP-diacylglycerol--glycerol-3-phosphate 3-phosphatidyltransferase, mitochondrial (PGS1, Q32NB8); Phosphatidylglycerophosphatase and protein-tyrosine phosphatase 1 (PTPMT1, Q8WUK0); Cardiolipin synthase (CRLS1, Q9UJA2); Glycerol-3-phosphate acyltransferase

Genes in the diagram:
GPAM

Metabolites:
CDP-DG(14:0/16:0); Coenzyme A; Cytidine monophosphate; Cytidine triphosphate; Dihydroxyacetone phosphate; Glycerol 3-phosphate; Hydrogen Ion; LysoPA(18:4(6Z,9Z,12Z,15Z)/0:0); NAD; NADH; PA(18:4(6Z,9Z,12Z,15Z)/18:4(6Z,9Z,12Z,15Z)); PG(16:0/16:0); Phosphate; Pyrophosphate; Stearidonoyl-CoA; Water

References:
PMID 16678169, PMID 21173190, PMID 22409430, PMID 18238778, PMID 16460752, PMID 24549054, PMID 7772607, PMID 14702039, PMID 17974005